A KEGG organism pathway
Organism: Brevundimonas sp. MF30-B (Prokaryotes > Bacteria > Alphaproteobacteria > Brevundimonas)
Derived from the reference map by orthology, which does not show that the pathway is active here.
Only part of this genome's gene assignments is listed here.

[Reactions]
  D-Ornithine <=> 5-Amino-2-oxopentanoic acid. D-Ornithine + 2-Oxo acid <=> 5-Amino-2-oxopentanoic acid + D-Amino acid (R02459, EC 2.6.1.21). Catalysed by D-alanine transaminase: E4M01_09115.
  D-Arginine <=> 5-Guanidino-2-oxopentanoate. D-Arginine + 2-Oxo acid <=> 5-Guanidino-2-oxopentanoate + D-Amino acid (R02924, EC 2.6.1.21). Catalysed by D-alanine transaminase: E4M01_09115.
  L-Alanine <=> D-Alanine (R00401, EC 5.1.1.1). Catalysed by alanine racemase: alr (E4M01_11570).
  D-Alanine <=> Pyruvate. D-Alanine + 2-Oxoglutarate <=> Pyruvate + D-Glutamate (R01148, EC 2.6.1.21). Catalysed by D-alanine transaminase: E4M01_09115.
  D-Alanine => D-Alanyl-D-alanine. ATP + 2 D-Alanine <=> ADP + Orthophosphate + D-Alanyl-D-alanine (R01150, EC 6.3.2.4). Catalysed by D-alanine-D-alanine ligase: E4M01_13115.
  D-Alanine <=> Pyruvate. D-Amino acid + Pyruvate <=> 2-Oxo acid + D-Alanine (R01344, EC 2.6.1.21). Catalysed by D-alanine transaminase: E4M01_09115.
  L-Aspartate <=> D-Aspartate (R00491, EC 5.1.1.13). Catalysed by aspartate racemase: E4M01_07435.
  D-Glutamine => D-Glutamate. D-Glutamine + H2O <=> D-Glutamate + Ammonia (R01579, EC 3.5.1.2). Catalysed by phosphoribosylformylglycinamidine synthase subunit PurQ / glutaminase: purQ (E4M01_00430).
  D-Glutamate => UDP-N-acetylmuramoyl-L-alanyl-D-glutamate. ATP + UDP-N-acetylmuramoyl-L-alanine + D-Glutamate <=> ADP + Orthophosphate + UDP-N-acetylmuramoyl-L-alanyl-D-glutamate (R02783, EC 6.3.2.9). Catalysed by UDP-N-acetylmuramoylalanine--D-glutamate ligase: E4M01_13620.
  L-Glutamate <=> D-Glutamate (R00260, EC 5.1.1.3). Catalysed by glutamate racemase: E4M01_01990.
  D-Phenylalanine <=> Phenylpyruvate. D-Phenylalanine + 2-Oxoglutarate <=> Phenylpyruvate + D-Glutamate (R01582, EC 2.6.1.21). Catalysed by D-alanine transaminase: E4M01_09115.
  LL-2,6-Diaminoheptanedioate <=> meso-2,6-Diaminoheptanedioate (R02735, EC 5.1.1.7). Catalysed by diaminopimelate epimerase: E4M01_04970.
  meso-2,6-Diaminoheptanedioate => L-Lysine. meso-2,6-Diaminoheptanedioate <=> L-Lysine + CO2 (R00451, EC 4.1.1.20). Catalysed by diaminopimelate decarboxylase: lysA (E4M01_00605).
  D-Lysine => 6-Amino-2-oxohexanoate. D-Lysine + 2-Oxo acid <=> 6-Amino-2-oxohexanoate + D-Amino acid (R02851, EC 2.6.1.21). Catalysed by D-alanine transaminase: E4M01_09115.

The pathway described above: D-Amino acid metabolism - Brevundimonas sp. MF30-B
KEGG pathway brf00470
Class: Metabolism > Metabolism of other amino acids
